# Cationic antimicrobial peptide (CAMP) resistance - Francisella tularensis subsp. holarctica 425
KEGG pathway ftz01503
Organism: Francisella tularensis subsp. holarctica 425 (Prokaryotes > Bacteria > other Gammaproteobacteria > Francisella)
Genes are placed on KEGG's reference pathway by orthology. The organism may not use every step.
Class: Human Diseases > Drug resistance: antimicrobial

Cationic antimicrobial peptides (CAMPs) play an important role in host defense against microbial infection and are key components of the innate immune response. These are found among all classes of life ranging from prokaryotes to humans. In addition to the natural peptides, thousands of synthetic variants have been produced. CAMPs weaken the integrity of the bacterial inner and outer membranes and subsequently kill bacterial cells. On the other hand, bacteria have developed a number of mechanisms against CAMPs. These resistance mechanisms include decreased affinity to CAMPs by substitution of anionic cell surface constituents with cationic molecules; biosynthesis and crosslinking of cell envelope components; external trapping mechanisms that bind or neutralize the CAMPs by direct secretion of proteins, or the release of CAMPs binding molecules from the host cell surface; membrane efflux pumps; and production of peptidases.

Interactions and regulation (reference wiring, genes placed by orthology):
Key: -> activation, -| inhibition, => induced expression, =| repressed expression, --- binding, -+- dissociation, ..> indirect effect, -/- lost interaction, ... state change.
CH68_1807 [acrA] --- CH68_1808 [acrB]
the complex of CH68_1807 [acrA] + CH68_1808 [acrB] --- CH68_2020 [tolC]
lpxA -> KDO2-lipid A

Genes:
CH68_1807: efflux transporter, RND family, MFP subunit [K03585]
CH68_1808: acrB/AcrD/AcrF family protein [K18138]
CH68_2020: outer membrane efflux family protein [K12340]
lpxA (CH68_582): acyl-[acyl-carrier-protein]-UDP-N-acetylglucosamine O-acyltransferase [K00677; EC 2.3.1.129]
